Pyrimidine catabolism in Bacteroides sp. 2_1_33B
Subsystem of AGORA 1.03 Bacteroides sp. 2_1_33B, a genome-scale metabolic model of Bacteroides sp. 2_1_33B. It holds 11 reactions and 7 genes.

1. DCMP Deaminase (DCMPDA), EC 3.5.4.12
   dCMP + Water + proton <=> dUMP + Ammonium  (cytosol)
   Genes: 469589.3.peg.3410

2. 5-Nucleotidase (dUMP) (NTD1), EC 3.1.3.5, 3.1.3.89
   dUMP + Water => Deoxyuridine + hydrogenphosphate  (cytosol)
   Genes: 469589.3.peg.1262 or 469589.3.peg.2282 or 469589.3.peg.3198

3. Dihydrouracil Dehydrogenase (NADP) (DURAD), EC 1.3.1.2
   5,6-dihydrouracil + Nicotinamide adenine dinucleotide phosphate <=> proton + Nicotinamide adenine dinucleotide phosphate - reduced + uracil  (cytosol)
   Genes: 469589.3.peg.373

4. Dihydrothymin Dehydrogenase (NADP) (DURAD2), EC 1.3.1.2
   5,6-dihydrothymine + Nicotinamide adenine dinucleotide phosphate <=> proton + Nicotinamide adenine dinucleotide phosphate - reduced + Thymine  (cytosol)
   Genes: 469589.3.peg.373

5. DUTP Diphosphatase (DUTPDP), EC 3.6.1.-, 3.6.1.23, 3.6.1.9
   dUTP + Water => dUMP + proton + Diphosphate  (cytosol)
   Genes: 469589.3.peg.2218

6. 5-Nucleotidase (UMP) (NTD2), EC 3.1.3.5
   Water + UMP => hydrogenphosphate + Uridine  (cytosol)
   Genes: 469589.3.peg.1262 or 469589.3.peg.2282

7. 5-Nucleotidase (dCMP) (NTD3), EC 3.1.3.5, 3.1.3.89
   dCMP + Water => Deoxycytidine + hydrogenphosphate  (cytosol)
   Genes: 469589.3.peg.1262 or 469589.3.peg.2282

8. Deoxycytidine Deaminase (DCYTD), EC 3.5.4.5
   Deoxycytidine + Water + proton => Deoxyuridine + Ammonium  (cytosol)
   Genes: 469589.3.peg.2677

9. 5-Nucleotidase (CMP) (NTD4), EC 3.1.3.5, 3.1.3.91
   CMP + Water => Cytidine + hydrogenphosphate  (cytosol)
   Genes: 469589.3.peg.1262 or 469589.3.peg.2282

10. Cytidine Deaminase (CYTD), EC 3.5.4.5
   Cytidine + Water + proton => Ammonium + Uridine  (cytosol)
   Genes: 469589.3.peg.2677

11. 5-Nucleotidase (dTMP) (NTD5), EC 3.1.3.35, 3.1.3.5, 3.1.3.89
   dTMP + Water => hydrogenphosphate + Thymidine  (cytosol)
   Genes: 469589.3.peg.1262 or 469589.3.peg.2282

Genes: 469589.3.peg.2677, 469589.3.peg.3410, 469589.3.peg.373, 469589.3.peg.2218, 469589.3.peg.1262, 469589.3.peg.2282, 469589.3.peg.3198